Path2Models BMID000000140526: Biosynthesis of siderophore group nonribosomal peptides
Organism: Candidatus Arthromitus sp. SFB-rat-Yit
3 reactions and 2 genes.
The model assigns no subsystems; reactions are grouped by the KEGG pathway of their KEGG reaction, so a group may be only a fragment of its pathway. Arrows are two-way because the pipeline did not curate directions.

- H(+) + NADH(2-) + 2,3-dihydroxybenzoate ⇌ 2,3-dihydroxy-2,3-dihydrobenzoate + NAD(+) in the intracellular. 2,3-dihydro-2,3-dihydroxybenzoate:NAD+ oxidoreductase (EC 1.3.1.28), encoded by MetaCyc_GJV4_747_MONOMER.
- H2O + isochorismate(2-) ⇌ 2,3-dihydroxy-2,3-dihydrobenzoate + pyruvate in the intracellular. Isochorismate pyruvate-hydrolase (EC 3.3.2.1), encoded by MetaCyc_GJV4_72_MONOMER.
- chorismate(2-) ⇌ isochorismate(2-) in the intracellular. chorismate hydroxymutase (EC 5.4.4.2, 5.4.99.6), no gene assigned.

Genes: MetaCyc_GJV4_72_MONOMER, MetaCyc_GJV4_747_MONOMER